Organism: Bos taurus
Category: Metabolic

## Steps
1. NADH + Dihydroxyacetone phosphate + Hydrogen Ion => NAD + Glycerol 3-phosphate; catalyst: Glycerol-3-phosphate dehydrogenase [NAD(+)], cytoplasmic (GPD1)
2. Glycerol 3-phosphate + Stearidonoyl-CoA => Coenzyme A + LPA(18:4(6Z,9Z,12Z,15Z)/0:0); catalyst: Dihydroxyacetone phosphate acyltransferase (GNPAT)
3. Transport: LPA(18:4(6Z,9Z,12Z,15Z)/0:0) [Mitochondrial Outer Membrane] => LPA(18:4(6Z,9Z,12Z,15Z)/0:0) [Endoplasmic Reticulum Membrane]
4. LPA(18:4(6Z,9Z,12Z,15Z)/0:0) + Meadoyl-CoA => Coenzyme A + PA(18:4(6Z,9Z,12Z,15Z)/20:3(5Z,8Z,11Z)); catalyst: 1-acyl-sn-glycerol-3-phosphate acyltransferase alpha (AGPAT1)
5. Water + PA(18:4(6Z,9Z,12Z,15Z)/20:3(5Z,8Z,11Z)) => DG(18:4(6Z,9Z,12Z,15Z)/20:3(5Z,8Z,11Z)/0:0) + Phosphate; catalyst: Lipin 1 (LPIN1)
6. Tetracosanoyl-CoA + DG(18:4(6Z,9Z,12Z,15Z)/20:3(5Z,8Z,11Z)/0:0) => Coenzyme A + TG(18:4(6Z,9Z,12Z,15Z)/20:3(5Z,8Z,11Z)/24:0); catalyst: Diacylglycerol O-acyltransferase 1 (DGAT1)

## Linked pathways
Glycolysis via Dihydroxyacetone phosphate

## Proteins
Glycerol-3-phosphate dehydrogenase [NAD(+)], cytoplasmic (GPD1, Q5EA88); Dihydroxyacetone phosphate acyltransferase (GNPAT, A4IF87); Lipin 1 (LPIN1, E1BPE8); Diacylglycerol O-acyltransferase 1 (DGAT1, Q8MK44); 1-acyl-sn-glycerol-3-phosphate acyltransferase alpha (AGPAT1, Q95JH2)

## Metabolites
Coenzyme A; DG(18:4(6Z,9Z,12Z,15Z)/20:3(5Z,8Z,11Z)/0:0); Dihydroxyacetone phosphate; Glycerol 3-phosphate; Hydrogen Ion; LPA(18:4(6Z,9Z,12Z,15Z)/0:0); Meadoyl-CoA; NAD; NADH; PA(18:4(6Z,9Z,12Z,15Z)/20:3(5Z,8Z,11Z)); Phosphate; Stearidonoyl-CoA; TG(18:4(6Z,9Z,12Z,15Z)/20:3(5Z,8Z,11Z)/24:0); Tetracosanoyl-CoA; Water

## Description
A triglyceride (TG, triacylglycerol, TAG, or triacylglyceride) is an ester derived from glycerol and three fatty acids. Triglycerides are the main constituents of body fat in humans and other animals, as well as vegetable fat. They are also present in the blood to enable the bidirectional transference of adipose fat and blood glucose from the liver, and are a major component of human skin oils (Wikipedia). De novo biosynthesis of triglycerides is also known as the phosphatidic acid pathway, and it is mainly associated with the liver and adipose tissue. All membrane-localized enzymes are coloured dark green in the image. First, dihydroxyacetone phosphate (or glycerone phosphate) from glycolysis is used by the cytosolic enzyme glycerol-3-phosphate dehydrogenase [NAD(+)] to synthesize sn-glycerol 3-phosphate. Second, the mitochondrial outer membrane enzyme glycerol-3-phosphate acyltransferase esterifies an acyl-group to the sn-1 position of sn-glycerol 3-phosphate to form 1-acyl-sn-glycerol 3-phosphate (lysophosphatidic acid or LPA). The next three steps are localized to the endoplasmic reticulum membrane. The enzyme 1-acyl-sn-glycerol-3-phosphate acyltransferase converts LPA into phosphatidic acid (1,2-diacyl-sn-glycerol 3-phosphate) by esterifying an acyl-group to the sn-2 position of the glycerol backbone. Next, magnesium-dependent phosphatidate phosphatase catalyzes the conversion of phosphatidic acid into diacylglycerol. Last, the enzyme diacylglycerol O-acyltransferase synthesizes triacylglycerol from diacylglycerol and a fatty acyl-CoA.

Pathway: De Novo Triacylglycerol Biosynthesis TG(18:4(6Z,9Z,12Z,15Z)/20:3(5Z,8Z,11Z)/24:0) (SMP0076089, PW077105)